AGORA2 Escherichia coli MP021566 1: Phenylpropanoid biosynthesis
Organism: Escherichia coli MP021566 1
4 reactions and 2 genes.

1. Coniferyl aldehyde:NADP oxidoreductase (CALDHOR)
   Coniferaldehyde + Water + Nicotinamide adenine dinucleotide phosphate <=> Ferulate + 2 proton + Nicotinamide adenine dinucleotide phosphate - reduced  (cytosol)
   Genes: ECMP0215661_RS14670 or WP_001299679.1

2. Coniferyl aldehyde:NAD oxidoreductase (CALDOR)
   Coniferaldehyde + Water + Nicotinamide adenine dinucleotide <=> Ferulate + 2 proton + Nicotinamide adenine dinucleotide - reduced  (cytosol)
   Genes: ECMP0215661_RS14670 or WP_001299679.1

3. sinapoyl aldehyde:NADP oxidoreductase (SALDOR)
   Water + Nicotinamide adenine dinucleotide phosphate + Sinapaldehyde <=> 2 proton + Nicotinamide adenine dinucleotide phosphate - reduced + Sinapate  (cytosol)
   Genes: WP_001299679.1 or ECMP0215661_RS14670

4. sinapoyl aldehyde:NAD oxidoreductase (SPLALDOR)
   Water + Nicotinamide adenine dinucleotide + Sinapaldehyde <=> 2 proton + Nicotinamide adenine dinucleotide - reduced + Sinapate  (cytosol)
   Genes: WP_001299679.1 or ECMP0215661_RS14670

Genes: ECMP0215661_RS14670, WP_001299679.1